Lipids in an organism or community that the file does not name
Subsystem of lane122s000605_bin.3.p (franciscozorrilla/soil_auxo), a genome-scale metabolic model of an organism or community that the file does not name. It holds 12 reactions and 9 genes.
The model file names no subsystems; reactions are grouped by the subsystem or pathway that their identifiers have in BiGG, VMH, KEGG or MetaCyc, so a group may be only a fragment of its pathway.

1. Acetyl CoA C acyltransferase  decanoyl CoA, EC 2.3.1.16
   Acetyl-CoA + Decanoyl CoA <-> 3-Oxododecanoyl-CoA + CoA  (cytosol)

2. Acetyl CoA C acyltransferase  dodecanoyl CoA
   Acetyl-CoA + Dodecanoyl CoA n C120CoA <-> 3-Oxotetradecanoyl-CoA + CoA  (cytosol)

3. Acyl CoA dehydrogenase  2 methylbutnoyl CoA, EC 1.3.99.2
   2 2-Methylbutanoyl-CoA + O2 -> 2 Trans-2-Methylbut-2-enoyl-CoA + 2 H2O  (cytosol)
   Genes: NODE_405_length_3917_cov_2_479167_4 or NODE_663_length_3005_cov_2_080601_2

4. Acyl CoA dehydrogenase  decanoyl CoA, EC 1.3.99.3
   Decanoyl CoA + NAD+ <-> Trans-Dec-2-enoyl-CoA + H+ + NADH  (cytosol)
   Genes: NODE_66_length_7475_cov_2_318059_4

5. Acyl CoA dehydrogenase  dodecanoyl CoA
   Dodecanoyl CoA n C120CoA + NAD+ <-> H+ + NADH + Trans Dodec 2 enoyl CoA  (cytosol)
   Genes: NODE_66_length_7475_cov_2_318059_4

6. 3 hydroxyacyl CoA dehydratase  3 hydroxydodecanoyl CoA, EC 4.2.1.17, 4.2.1.74
   (S)-3-Hydroxydodecanoyl-CoA <-> H2O + Trans Dodec 2 enoyl CoA  (cytosol)
   Genes: NODE_874_length_2477_cov_1_384167_3

7. Acyl-CoA dehydrogenase (hexadecanoyl-CoA)
   NAD+ + Palmitoyl-CoA (n-C16:0CoA) <-> H+ + Trans-Hexadec-2-enoyl-CoA + NADH  (cytosol)
   Genes: NODE_66_length_7475_cov_2_318059_4

8. Enoyl CoA hydratase  bacterial, EC 4.2.1.17
   2-Methylprop-2-enoyl-CoA + H2O + H+ <-> S 3 Hydroxyisobutyryl CoA C25H38N7O18P3S  (cytosol)
   Genes: NODE_874_length_2477_cov_1_384167_3

9. 3 hydroxyacyl CoA dehydrogenase  acetoacetyl CoA, EC 1.1.1.35
   Acetoacetyl-CoA + H+ + NADH <-> S 3 Hydroxybutyryl CoA + NAD+  (cytosol)

10. 3 hydroxyacyl CoA dehydratase  3 hydroxybutanoyl CoA, EC 4.2.1.150, 4.2.1.17, 4.2.1.55
   S 3 Hydroxybutyryl CoA <-> Crotonoyl-CoA + H2O  (cytosol)
   Genes: NODE_874_length_2477_cov_1_384167_3

11. 3 hydroxyacyl CoA dehydrogenase
   3-Hydroxy-2-methylpropanoate + NAD+ -> H+ + S Methylmalonate semialdehyde + NADH  (cytosol)

12. B-ketoacyl synthetase (n-C14:0), EC 2.3.1.41
   Acetyl-CoA + 17 H+ + 6 Malonyl CoA + 12 NADPH -> 6 CO2 + 7 CoA + 5 H2O + 12 NADP+ + Tetradecanoate (n-C14:0)  (cytosol)
   Genes: (NODE_1866_length_1186_cov_1_738503_1 and NODE_250_length_4807_cov_1_906131_4 and NODE_623_length_3139_cov_1_353690_2) or (NODE_1019_length_2275_cov_1_306187_1 and NODE_1102_length_2152_cov_1_252530_1 and NODE_250_length_4807_cov_1_906131_4 and NODE_623_length_3139_cov_1_353690_2)

Genes: NODE_405_length_3917_cov_2_479167_4, NODE_663_length_3005_cov_2_080601_2, NODE_66_length_7475_cov_2_318059_4, NODE_874_length_2477_cov_1_384167_3, NODE_1866_length_1186_cov_1_738503_1, NODE_250_length_4807_cov_1_906131_4, NODE_623_length_3139_cov_1_353690_2, NODE_1019_length_2275_cov_1_306187_1, NODE_1102_length_2152_cov_1_252530_1